Cardiolipin Biosynthesis CL(a-13:0/15:0/17:0/i-22:0) (SMP0311174)

Organism: Mus musculus
Category: Metabolite Pathway / Metabolic

Description:
Cardiolipin (CL) is an important component of the inner mitochondrial membrane where it constitutes about 20% of the total lipid composition. It is essential for the optimal function of numerous enzymes that are involved in mitochondrial energy metabolism (Wikipedia). Cardiolipin biosynthesis occurs mainly in the mitochondria, but there also exists an alternative synthesis route for CDP-diacylglycerol that takes place in the endoplasmic reticulum. This second route may supplement this pathway. All membrane-localized enzymes are coloured dark green in the image. First, dihydroxyacetone phosphate (or glycerone phosphate) from glycolysis is used by the cytosolic enzyme glycerol-3-phosphate dehydrogenase [NAD(+)] to synthesize sn-glycerol 3-phosphate. Second, the mitochondrial outer membrane enzyme glycerol-3-phosphate acyltransferase esterifies an acyl-group to the sn-1 position of sn-glycerol 3-phosphate to form 1-acyl-sn-glycerol 3-phosphate (lysophosphatidic acid or LPA). Third, the enzyme 1-acyl-sn-glycerol-3-phosphate acyltransferase converts LPA into phosphatidic acid (PA or 1,2-diacyl-sn-glycerol 3-phosphate) by esterifying an acyl-group to the sn-2 position of the glycerol backbone. PA is then transferred to the inner mitochondrial membrane to continue cardiolipin synthesis. Fourth, magnesium-dependent phosphatidate cytidylyltransferase catalyzes the conversion of PA into CDP-diacylglycerol. Fifth, CDP-diacylglycerol--glycerol-3-phosphate 3-phosphatidyltransferase synthesizes phosphatidylglycerophosphate (PGP). Sixth, phosphatidylglycerophosphatase and protein-tyrosine phosphatase dephosphorylates PGP to form phosphatidylglycerol (PG). Last, cardiolipin synthase catalyzes the synthesis of cardiolipin by transferring a phosphatidyl group from a second CDP-diacylglycerol to PG. It requires a divalent metal cation cofactor.

Proteins:
Glycerol-3-phosphate dehydrogenase [NAD(+)], cytoplasmic (Gpd1, P13707); Glycerol-3-phosphate dehydrogenase [NAD(+)], cytoplasmic (Gpd1, Q5DTS5); 1-Acyl-sn-glycerol-3-phosphate acyltransferase epsilon (Agpat5, Q9D1E8); 1-acyl-sn-glycerol-3-phosphate acyltransferase epsilon (Agpat5, Q8CGN6); Phosphatidate cytidylyltransferase 2 (Cds2, Q99L43); Phosphatidate cytidylyltransferase 2 (Cds2, Q6NSU1); CDP-diacylglycerol--glycerol-3-phosphate 3-phosphatidyltransferase, mitochondrial (Pgs1, Q8BHF7); CDP-diacylglycerol--glycerol-3-phosphate 3-phosphatidyltransferase, mitochondrial (Pgs1, Q8R4R7); Phosphatidylglycerophosphatase and protein-tyrosine phosphatase 1 (Ptpmt1, Q66GT5); Phosphatidylglycerophosphatase and protein-tyrosine phosphatase 1 (Ptpmt1, Q9D622); Glycerol-3-phosphate acyltransferase; Cardiolipin synthase

Genes in the diagram:
Gpam, Crls1

Metabolites:
Anteisotridecanoyl-CoA; Coenzyme A; Cytidine monophosphate; Cytidine triphosphate; Dihydroxyacetone phosphate; Glycerol 3-phosphate; Hydrogen Ion; LysoPA(a-13:0/0:0); NAD; NADH; Pentadecanoyl-CoA; PG(16:0/16:0); Phosphate; Pyrophosphate; Water

Reactions among these elements:
1. Dihydroxyacetone phosphate + NADH => Glycerol 3-phosphate + NAD; catalysed by Glycerol-3-phosphate dehydrogenase [NAD(+)], cytoplasmic (Gpd1)
2. Anteisotridecanoyl-CoA + Glycerol 3-phosphate => Coenzyme A + LysoPA(a-13:0/0:0); catalysed by Glycerol-3-phosphate acyltransferase

References:
PMID 3027100, PMID 3755721, PMID 3015943, PMID 1721057, PMID 16682971, PMID 16141072